Pathway: ABC transporters - Listeria monocytogenes SLCC2376 (serotype 4c)
KEGG pathway lmon02010
Organism: Listeria monocytogenes SLCC2376 (serotype 4c) (Prokaryotes > Bacteria > Bacilli > Listeria)
Projected from a reference pathway through KEGG orthologs, so not all of it need apply to this organism.
Class: Environmental Information Processing > Membrane transport

The ATP-binding cassette (ABC) transporters form one of the largest known protein families, and are widespread in bacteria, archaea, and eukaryotes. They couple ATP hydrolysis to active transport of a wide variety of substrates such as ions, sugars, lipids, sterols, peptides, proteins, and drugs. The structure of a prokaryotic ABC transporter usually consists of three components; typically two integral membrane proteins each having six transmembrane segments, two peripheral proteins that bind and hydrolyze ATP, and a periplasmic (or lipoprotein) substrate-binding protein. Many of the genes for the three components form operons as in fact observed in many bacterial and archaeal genomes. On the other hand, in a typical eukaryotic ABC transporter, the membrane spanning protein and the ATP-binding protein are fused, forming a multi-domain protein with the membrane-spanning domain (MSD) and the nucleotide-binding domain (NBD).

[Interactions and regulation (reference wiring, genes placed by orthology)]
- Orthophosphate is linked to the complex of pstB-1/pstB-2 + pstA + pstC + pstF (relation type not given).
- L-Glutamine is linked to the complex of glnQ + glnP (relation type not given).
- Teichoic acid is linked to the complex of tagH + tagG (relation type not given).
- Hemine is linked to the complex of LMOSLCC2376_2270 [hrtA]/LMOSLCC2376_2476 [hrtA] + LMOSLCC2376_2269 [hrtB]/LMOSLCC2376_2477 [hrtB] (relation type not given).
- Spermidine/Putrescine is linked to the complex of potA + potB + potC + potD (relation type not given).
- Molybdate is linked to the complex of modC + modB + modA (relation type not given).
- L-Cystine is linked to the complex of hisP + LMOSLCC2376_2242 [tcyM] + LMOSLCC2376_2243 [tcyL] + LMOSLCC2376_2244 [tcyK] (relation type not given).
- Bacitracin is linked to the complex of LMOSLCC2376_1704 [bceA]/LMOSLCC2376_2071 [bceA] + LMOSLCC2376_2072 [bceB]/LMOSLCC2376_1703 [bceB] (relation type not given).
- L-Arginine/L-Lysine/L-Histidine is linked to the complex of LMOSLCC2376_2208 [artQ] + LMOSLCC2376_2209 [artR] (relation type not given).
- Maltose/Maltodextrin is linked to LMOSLCC2376_0252 [msmX] (relation type not given).
- Betaine/Choline/L-Proline is linked to the complex of gbuA + gbuB + gbuC (relation type not given).
- Betaine/Choline/L-Proline is linked to the complex of opuCA/bilEA + opuCD/opuCB + opuCC/bilEB (relation type not given).
- Galactose oligosaccharide/Cyclomaltodextrin/Maltodextrin is linked to the complex of LMOSLCC2376_0252 [msmX] + malD + LMOSLCC2376_2081 [ganP] + LMOSLCC2376_2082 [cycB] (relation type not given).
- Melibiose/Raffinose/Isomaltotriose is linked to LMOSLCC2376_0252 [msmX] (relation type not given).
- Mannitol/D-Sorbitol is linked to LMOSLCC2376_0252 [msmX] (relation type not given).
- D-Methionine is linked to the complex of metN/LMOSLCC2376_0262 [metN] + metI/LMOSLCC2376_0261 [metI] + LMOSLCC2376_0263 [metQ]/LMOSLCC2376_2309 [metQ] (relation type not given).
- Sucrose/Maltose/alpha,alpha-Trehalose is linked to LMOSLCC2376_0252 [msmX] (relation type not given).
- Aldotetraouronic acid is linked to the complex of LMOSLCC2376_1963 [lplC] + LMOSLCC2376_1964 [lplB] + LMOSLCC2376_1962 [lplA] (relation type not given).
- Oligopeptide is linked to the complex of oppF + oppD + oppC + oppB + oppA (relation type not given).
- Cellobiose is linked to LMOSLCC2376_0252 [msmX] (relation type not given).
- alpha-1,5-L-Arabinobiose/alpha-1,5-L-Arabinotriose/alpha-1,5-L-Arabinotetraose is linked to LMOSLCC2376_0252 [msmX] (relation type not given).
- Chitobiose is linked to LMOSLCC2376_0252 [msmX] (relation type not given).
- Manganese is linked to the complex of mntB + mntC + mntA (relation type not given).
- D-Glucose/D-Mannose is linked to LMOSLCC2376_0252 [msmX] (relation type not given).
- Adenosine/Inosine/Uridine is linked to the complex of tcsA + LMOSLCC2376_1346 [nupC] + LMOSLCC2376_1344 [nupA] + LMOSLCC2376_1345 [nupB] (relation type not given).
- Zinc cation is linked to the complex of zurA/LMOSLCC2376_0129 [znuC] + zurM/LMOSLCC2376_0130 [znuB] + LMOSLCC2376_0128 [znuA]/LMOSLCC2376_1630 [znuA] (relation type not given).
- Cobalt ion is linked to the complex of cbiQ + cbiM + cbiO-1 + cbiN (relation type not given).
- Nickel is linked to the complex of cbiQ + cbiM + cbiO-1 (relation type not given).
- Biotin is linked to LMOSLCC2376_0578 [bioY] (relation type not given).
- Biotin is linked to the complex of LMOSLCC2376_2496 [ecfT]/LMOSLCC2376_2531 [ecfT] + cbiO-3 + LMOSLCC2376_0578 [bioY] + cbiO-2 (relation type not given).

[Genes]
- modA (LMOSLCC2376_1014): molybdenum ABC transporter, molybdenum-binding protein [K02020]
- modB (LMOSLCC2376_1013): molybdenum ABC transporter, permease protein [K02018]
- modC (LMOSLCC2376_1012): molybdenum ABC transporter, ATP-binding protein [K02017; EC 7.3.2.5]
- potD (LMOSLCC2376_0777): spermidine/putrescine ABC transporter, substrate-binding protein [K11069]
- potC (LMOSLCC2376_0776): spermidine/putrescine ABC transporter, permease protein [K11070]
- potB (LMOSLCC2376_0775): spermidine/putrescine ABC transporter, permease protein [K11071]
- potA (LMOSLCC2376_0774): spermidine/putrescine ABC transporter, ATP-binding protein [K11072; EC 7.6.2.11]
- gbuC (LMOSLCC2376_0989): glycine betaine/L-proline ABC transporter, glycine betaine/L-proline-binding protein [K02002]
- gbuB (LMOSLCC2376_0988): glycine betaine/L-proline ABC transporter, permease protein [K02001]
- gbuA (LMOSLCC2376_0987): glycine betaine/L-proline ABC transporter, ATP-binding protein [K02000; EC 7.6.2.9]
- opuCC (LMOSLCC2376_1382): glycine betaine/L-proline ABC transporter, glycine betaine/L-proline-binding protein [K05845]
- bilEB (LMOSLCC2376_1378): bile exclusion locus B [K05845]
- opuCD (LMOSLCC2376_1381): glycine betaine/L-proline ABC transporter, permease protein [K05846]
- opuCB (LMOSLCC2376_1383): glycine betaine/L-proline ABC transporter, permease protein [K05846]
- opuCA (LMOSLCC2376_1384): glycine betaine/L-proline ABC transporter, ATP-binding protein [K05847; EC 7.6.2.9]
- bilEA (LMOSLCC2376_1377): bile exclusion locus A [K05847; EC 7.6.2.9]
- LMOSLCC2376_0252: sugar ABC transporter, ATP-binding protein [K10112; EC 7.5.2.-]
- LMOSLCC2376_2082: maltose/maltodextrin ABC transporter, maltose/maltodextrin-binding protein [K15770]
- LMOSLCC2376_2081: maltose/maltodextrin ABC transporter, permease protein [K15771]
- malD (LMOSLCC2376_2080): maltose/maltodextrin ABC transporter, permease protein [K15772]
- LMOSLCC2376_1962: ABC transporter, substrate-binding protein [K17318]
- LMOSLCC2376_1964: ABC transporter, permease protein [K17319]
- LMOSLCC2376_1963: putative ABC transporter, permease protein [K17320]
- tcsA (LMOSLCC2376_1343): CD4+ T-cell-stimulating antigen precursor [K07335]
- LMOSLCC2376_1345: sugar ABC transporter, permease protein [K23535]
- LMOSLCC2376_1346: sugar ABC transporter, permease protein [K23536]
- LMOSLCC2376_1344: sugar ABC transporter, ATP-binding protein [K23537]
- pstF (LMOSLCC2376_2393): phosphate ABC transporter, phosphate-binding protein [K02040]
- pstC (LMOSLCC2376_2392): phosphate ABC transporter, permease protein [K02037]
- pstA (LMOSLCC2376_2391): phosphate ABC transporter, permease protein [K02038]
- pstB-1 (LMOSLCC2376_2389): phosphate ABC transporter, ATP-binding protein [K02036; EC 7.3.2.1]
- pstB-2 (LMOSLCC2376_2390): phosphate ABC transporter, ATP-binding protein [K02036; EC 7.3.2.1]
- glnP (LMOSLCC2376_0814): glutamine ABC transporter, permease/substrate-binding protein [K10036, K10037]
- glnQ (LMOSLCC2376_0815): glutamine ABC transporter, ATP-binding protein [K10038; EC 7.4.2.1]
- LMOSLCC2376_2244: polar amino acid ABC transporter, substrate-binding protein [K16957]
- LMOSLCC2376_2243: polar amino acid ABC transporter, permease protein [K16958]
- LMOSLCC2376_2242: polar amino acid ABC transporter, permease protein [K16959]
- hisP (LMOSLCC2376_2241): polar amino acid ABC transporter, ATP-binding protein [K16960; EC 7.4.2.1]
- LMOSLCC2376_2208: amino acid ABC transporter, amino acid-binding/permease protein [K17077]
- LMOSLCC2376_2209: amino acid ABC transporter, ATP-binding protein [K23060; EC 7.4.2.1]
- LMOSLCC2376_0263: ABC transporter, substrate-binding protein [K02073]
- LMOSLCC2376_2309: D-methionine ABC transporter, substrate-binding protein [K02073]
- LMOSLCC2376_0261: ABC transporter, permease protein [K02072]
- metI (LMOSLCC2376_2310): D-methionine ABC transporter, permease protein [K02072]
- LMOSLCC2376_0262: ABC transporter, ATP-binding protein [K02071]
- metN (LMOSLCC2376_2311): D-methionine ABC transporter, ATP-binding protein [K02071]
- oppA (LMOSLCC2376_2153): oligopeptide ABC transporter, oligopeptide-binding protein [K15580]
- oppB (LMOSLCC2376_2152): oligopeptide ABC transporter, permease protein [K15581]
- oppC (LMOSLCC2376_2151): oligopeptide ABC transporter, permease protein [K15582]
- oppD (LMOSLCC2376_2150): oligopeptide ABC transporter, ATP-binding protein [K15583]
- oppF (LMOSLCC2376_2149): oligopeptide ABC transporter, ATP-binding protein [K10823]
- mntA (LMOSLCC2376_1809): ABC transporter, manganese-binding protein [K19975]
- mntC (LMOSLCC2376_1810): manganese ABC transporter, permease protein [K19976]
- mntB (LMOSLCC2376_1811): manganese ABC transporter, ATP-binding protein [K19973; EC 7.2.2.5]
- LMOSLCC2376_0128: zinc ABC transporter, zinc-binding protein, lipoprotein [K09815]
- LMOSLCC2376_1630: putative ABC transporter, substrate-binding lipoprotein precursor [K09815]
- zurM (LMOSLCC2376_1402): zinc ABC transporter, permease protein [K09816]
- LMOSLCC2376_0130: zinc ABC transporter, permease protein [K09816]
- zurA (LMOSLCC2376_1403): zinc ABC transporter, ATP-binding protein [K09817; EC 7.2.2.20]
- LMOSLCC2376_0129: zinc ABC transporter, ATP-binding protein [K09817; EC 7.2.2.20]
- cbiN (LMOSLCC2376_1156): putative cobalt transport protein [K02009]
- cbiM (LMOSLCC2376_1155): cobalamin biosynthesis protein [K02007]
- cbiQ (LMOSLCC2376_1157): cobalt transport protein [K02008]
- cbiO-1 (LMOSLCC2376_1158): cobalt ABC transporter, ATP-binding protein [K02006]
- LMOSLCC2376_0578: BioY family protein [K03523]
- LMOSLCC2376_2496: cobalt ABC transporter, permease protein [K16785]
- LMOSLCC2376_2531: cobalt transport protein, permease component [K16785]
- cbiO-3 (LMOSLCC2376_2498): cobalt ABC transporter, ATP-binding protein [K16786; EC 7.-.-.-]
- cbiO-2 (LMOSLCC2376_2497): cobalt ABC transporter, ATP-binding protein [K16787; EC 7.-.-.-]
- LMOSLCC2376_0959: ABC transporter, permease protein [K11051]
- LMOSLCC2376_0958: ABC transporter, ATP-binding protein [K11050]
- tagG (LMOSLCC2376_1043): techoic acid ABC transporter, efflux permease [K09692]
- tagH (LMOSLCC2376_1044): techoic acid ABC transporter, ATP-binding protein [K09693; EC 7.5.2.4]
- LMOSLCC2376_2269: ABC transporter, permease protein [K09813]
- LMOSLCC2376_2477: ABC transporter, permease protein [K09813]
- LMOSLCC2376_2270: ABC transporter, ATP-binding protein [K09814; EC 7.6.2.-]
- LMOSLCC2376_2476: ABC transporter, ATP-binding protein [K09814; EC 7.6.2.-]
- LMOSLCC2376_2072: ABC transporter, permease protein [K11632]
- LMOSLCC2376_1703: ABC transporter, permease protein [K11632]
- LMOSLCC2376_1704: ABC transporter, ATP-binding protein [K11631]
- LMOSLCC2376_2071: ABC transporter, ATP-binding protein [K11631]
- ftsX (LMOSLCC2376_2400): cell division ABC transporter, permease protein [K09811]
- ftsE (LMOSLCC2376_2401): cell division ATP-binding protein [K09812]
- LMOSLCC2376_2197: putative membrane protein [K16919]
- LMOSLCC2376_2664: putative permease protein [K16919]
- LMOSLCC2376_2665: ABC transporter, ATP-binding protein [K16921]
- LMOSLCC2376_2198: ABC transporter, ATP-binding protein [K16921]
- LMOSLCC2376_1610: ABC transporter, ATP-binding/permease protein [K18889]
- LMOSLCC2376_0099: ABC transporter, ATP-binding/permease protein [K18889]
- LMOSLCC2376_1609: ABC transporter, ATP-binding/permease protein [K18890]
- LMOSLCC2376_0098: ABC transporter, ATP-binding/permease protein [K18890]
- LMOSLCC2376_2640: ABC transporter, ATP-binding/permease protein [K18104; EC 7.6.2.2]
- LMOSLCC2376_2646: ABC transporter, ATP-binding/permease protein [K18891]
- LMOSLCC2376_2647: ABC transporter, ATP-binding/permease protein [K18892]
- LMOSLCC2376_0587: ABC transporter, ATP-binding/permease protein [K18887]
- LMOSLCC2376_0588: ABC transporter, ATP-binding/permease protein [K18888]
- cydD (LMOSLCC2376_2610): ABC transporter, ATPase and permease components [K16012]
- cydC (LMOSLCC2376_2611): ABC transporter, ATP-binding protein [K16013]
- LMOSLCC2376_0890: ABC transporter, ATP-binding protein [K18231]
